1307442.5 (emmamglass/PATHGENN): Arginine and proline metabolism
Organism: Fusobacterium hwasookii ChDC F174
21 reactions and 17 genes.
The model file names no subsystems; reactions are grouped by the subsystem or pathway that their identifiers have in BiGG, VMH, KEGG or MetaCyc, so a group may be only a fragment of its pathway.
Identifiers like htq:FRZ44_06530 are KEGG genes, often of other species, which seem to stand in for this genome's matching genes.

reaction | equation | compartment | EC | gene rule | PMID
Urea:carbon-dioxide ligase (ADP-forming) | Urea + H2CO3 + ATP <-> ADP + Phosphate + H+ + Allophanate | cytosol | 6.3.4.6 | htq:FRZ44_06530 | -
Urea-1-carboxylate amidohydrolase | Allophanate + H2O + 3 H+ -> 2 NH3 + 2 CO2 | cytosol | 3.5.1.54 | ndp:E2C04_14660 or rru:Rru_A1505 | -
Creatinine iminohydrolase | Creatinine + H2O + H+ <-> N-Methylhydantoin + NH3 | cytosol | 3.5.4.1, 3.5.4.21 | loki:Lokiarch_40350 | -
L-erythro-4-Hydroxyglutamate:2-oxoglutarate aminotransferase | (2S,4R)-2-amino-4-hydroxypentanedioate + 2-Oxoglutarate <-> (2R)-2-hydroxy-4-oxopentanedioate + L-Glutamate | cytosol | 2.6.1.1, 2.6.1.23 | fhw:RN87_08730 | -
Amino-Acid N-Acetyltransferase | Acetyl-CoA + L-Glutamate -> N-Acetyl-L-glutamate + CoA + H+ | cytosol | 2.3.1.1 | ade:Adeh_1022 | -
N-acetyl-L-citrulline amidohydrolase | N-Acetyl-L-citrulline + H2O <-> Acetate + Citrulline | cytosol | 3.5.1.16 | hli:HLI_15790 | -
2-N-acetyl-L-ornithine amidohydrolase | N-Acetylornithine + H2O <-> Acetate + Ornithine | cytosol | 3.5.1.14, 3.5.1.16 | hli:HLI_15790 | -
Carbamoyl-phosphate:L-ornithine carbamoyltransferase | Ornithine + Carbamoylphosphate -> Citrulline + Phosphate + H+ | cytosol | 2.1.3.3 | csci:HDCHBGLK_00892 | -
Ornithine Decarboxylase | Ornithine + H+ -> CO2 + Putrescine | cytosol | 4.1.1.17 | nsh:GXM_10276 | -
Acetyl-Coa:Putrescine N-Acetyltransferase | Putrescine + Acetyl-CoA -> N-Acetylputrescine + CoA + H+ | cytosol | 2.3.1.57 | hhw:NCTC503_00024 | -
N4-Acetylaminobutanal:NAD+ oxidoreductase | N4-Acetylaminobutanal + H2O + NAD <-> 4-Acetamidobutanoate + NADH + 2 H+ | cytosol | 1.2.1.3 | fhw:RN87_05310 | -
4-Aminobutyraldehyde:NAD+ oxidoreductase | 4-Aminobutanal + H2O + NADP <-> GABA + NADPH + 2 H+ | cytosol | 1.2.1.3 | fhw:RN87_05310 | -
1-pyrroline dehydrogenase | H2O + NAD + 4-Aminobutanal <-> NADH + 2 H+ + GABA | cytosol | 1.2.1.-, 1.2.1.19, 1.2.1.3 | fhw:RN87_05310 | -
4-Guanidinobutanamide amidohydrolase | 4-Guanidinobutanamide + H2O -> 4-Guanidinobutanoate + NH3 | cytosol | 3.5.1.4 | vei:Veis_0353 or lagg:B0E33_10030 | -
ARGDC | L-Arginine + H+ <-> Agmatine + CO2 | cytosol | 4.1.1.19 | fhw:RN87_05530 | -
1-pyrroline-5-carboxylate reductase | L-Proline + NADP <-> 1-Pyrroline-5-carboxylate + NADPH + 2 H+ | cytosol | 1.5.1.2 | fpla:A4U99_07255 | -
1-pyrroline-5-carboxylate reductase | NAD + L-Proline <-> NADH + 2 H+ + 1-Pyrroline-5-carboxylate | cytosol | 1.5.1.2 | fpla:A4U99_07255 | -
HPROa | trans-4-Hydroxy-L-proline + NAD <-> 3-Hydroxy-L-1-pyrroline-5-carboxylate + NADH + 2 H+ | cytosol | 1.5.1.2 | fpla:A4U99_07255 | -
L-hydroxyproline dehydrogenase (NADP) | NADP + trans-4-Hydroxy-L-proline <-> NADPH + 2 H+ + 3-Hydroxy-L-1-pyrroline-5-carboxylate | cytosol | 1.5.1.2 | fpla:A4U99_07255 | -
Proline Racemase | L-Proline -> D-Proline | cytosol | 5.1.1.4 | apra:G3A50_21160 | -
5-Aminopentanoate:lipoate oxidoreductase (cyclizing) | (R)-Lipoic acid + 5-Aminopentanoate <-> Dihydrolipoate + D-Proline | cytosol | 1.21.4.1 | fhw:RN87_08680 | -